Vitamin B6 metabolism in Coprococcus eutactus 2 (metagenomic species pangenome msp_0042)
Subsystem of Gut microbiome atlas model msp_0042, a genome-scale metabolic model of Coprococcus eutactus 2 (metagenomic species pangenome msp_0042). It holds 10 reactions.
The model file names no subsystems; reactions are grouped by the subsystem or pathway that their identifiers have in BiGG, VMH, KEGG or MetaCyc, so a group may be only a fragment of its pathway.

reaction | equation | compartment | EC | gene rule | PMID
rxn01253: Pyridoxamine:pyruvate aminotransferase | Pyruvate + PM <=> L-Alanine + Pyridoxal | cytosol | 2.6.1.30 | - | -
rxn00124: ATP:pyridoxal 5'-phosphotransferase | ATP + Pyridoxal => ADP + Pyridoxal phosphate | cytosol | 2.7.1.35 | - | -
rxn01249: Pyridoxine:NADP+ 4-oxidoreductase | NADPH + H+ + Pyridoxal => NADP + Pyridoxol | cytosol | 1.1.1.65 | - | -
rxn01396: ATP:pyridoxal 5'-phosphotransferase | ATP + Pyridoxol => ADP + Pyridoxine phosphate | cytosol | 2.7.1.35 | - | -
rxn01807: ATP:pyridoxal 5'-phosphotransferase | ATP + PM => ADP + Pyridoxamine phosphate | cytosol | 2.7.1.35 | - | -
rxn03445: O-Phospho-4-hydroxy-L-threonine:2-oxoglutarate aminotransferase | 2-Oxoglutarate + 4-(Phosphonooxy)-threonine <=> L-Glutamate + 2-Oxo-3-hydroxy-4-phosphobutanoate | cytosol | 2.6.1.52 | - | -
rxn03446: O-Phospho-4-hydroxy-L-threonine phospho-lyase (adding water) | H2O + 4-(Phosphonooxy)-threonine => Phosphate + H+ + 4-Hydroxy-L-threonine | cytosol | 4.2.3.1 | - | -
rxn03951: NAD-dependent threonine 4-phosphate dehydrogenase | NAD + 4-(Phosphonooxy)-threonine <=> NADH + H+ + 2-Amino-3-oxo-4-phosphonooxybutyrate | cytosol | 1.1.1.262 | - | -
rxn05116 | H+ + 2-Amino-3-oxo-4-phosphonooxybutyrate => CO2 + 3-Amino-2-oxopropyl phosphate | cytosol | - | - | -
rxn04070: pyridoxine 5'-phosphate synthase | 1-deoxy-D-xylulose5-phosphate + 3-Amino-2-oxopropyl phosphate => 2 H2O + Phosphate + 2 H+ + Pyridoxine phosphate | cytosol | 2.6.99.2 | - | -